One subsystem of Path2Models BMID000000140486, a genome-scale metabolic model of Legionella pneumophila (strain Lens): 3 reactions and 1 gene.
The model assigns no subsystems; reactions are grouped by the KEGG pathway of their KEGG reaction, so a group may be only a fragment of its pathway. Arrows are two-way because the pipeline did not curate directions.

reaction | equation | compartment | EC | gene rule | PMID
R05657 | 1-phenanthrol + CH3-R <-> L-argininium(1+) + 1-methoxyphenanthrene | intracellular | 2.1.1.- | lpl2203 | -
R09180 | CH3-R + 1-Hydroxy-6-methoxypyrene <-> 1,6-Dimethoxypyrene + L-argininium(1+) | intracellular | 2.1.1.- | lpl2203 | -
R09177 | H(+) + S-adenosyl-L-homocysteine + 1-Methoxypyrene <-> S-adenosyl-L-methionine + 1-Hydroxypyrene | intracellular | 2.1.1.- | lpl2203 | -

Subsystem: Polycyclic aromatic hydrocarbon degradation